Alanine and Aspartate Metabolism in Escherichia coli (genome 562.63041)
Subsystem of BiGGr 562_63041, a genome-scale metabolic model of Escherichia coli (genome 562.63041). It holds 8 reactions and 12 genes.
The model file names no subsystems; reactions are grouped by the subsystem or pathway that their identifiers have in BiGG, VMH, KEGG or MetaCyc, so a group may be only a fragment of its pathway.

reaction | equation | compartment | EC | gene rule | PMID
alanine racemase | L-alanine <=> D-alanine | cytosol | 5.1.1.1 | AOPENELP_02561 or AOPENELP_04138 | -
L-alanine transaminase | 2-oxoglutarate(2-) + L-alanine <=> L-glutamate(1-) + pyruvate | cytosol | 2.6.1.2 | AOPENELP_01470 or AOPENELP_01394 | -
aspartate transaminase | 2-oxoglutarate(2-) + L-aspartate(1-) <=> L-glutamate(1-) + oxaloacetate(2-) | cytosol | 2.6.1.1 | AOPENELP_02816 or AOPENELP_04137 | -
L-asparaginase | L-asparagine + H2O => L-aspartate(1-) + ammonium | periplasm | 3.5.1.1, 3.5.1.38, 3.5.5.4 | AOPENELP_00816 | -
L-aspartase | L-aspartate(1-) => fumarate(2-) + ammonium | cytosol | 4.3.1.1 | AOPENELP_04045 | -
L-asparaginase | L-asparagine + H2O => L-aspartate(1-) + ammonium | cytosol | 3.5.1.1, 3.5.1.38, 3.5.5.4 | AOPENELP_02009 or AOPENELP_02933 | -
asparagine synthetase | L-aspartate(1-) + ATP(4-) + ammonium => adenosine 5'-monophosphate(2-) + L-asparagine + hydron + diphosphate(3-) | cytosol | 6.3.1.1, 6.3.5.4 | AOPENELP_04465 or AOPENELP_03129 | -
asparagine synthase (glutamine-hydrolysing) | L-aspartate(1-) + ATP(4-) + L-glutamine + H2O => adenosine 5'-monophosphate(2-) + L-asparagine + L-glutamate(1-) + hydron + diphosphate(3-) | cytosol | 6.3.5.4 | AOPENELP_03129 | -